One subsystem of Metamodel_130_non_blocked (migp11/consistency-analysis), a genome-scale metabolic model of an organism or community that the file does not name: 18 reactions.
The model file names no subsystems; reactions are grouped by the subsystem or pathway that their identifiers have in BiGG, VMH, KEGG or MetaCyc, so a group may be only a fragment of its pathway.

- CELB + H2O <-> 2 beta-D-Glucose in the cytosol. beta-D-Glucoside glucohydrolase (EC 3.2.1.21), no gene assigned.
- CELB + H2O <-> 2 D-Glucose in the cytosol. 1,4-beta-D-Glucan glucohydrolase (EC 3.2.1.21, 3.2.1.74), no gene assigned.
- TRHL + H2O <-> 2 D-Glucose in the cytosol. alpha,alpha-Trehalose glucohydrolase (EC 3.2.1.28), no gene assigned.
- H2O + Maltose <-> 2 D-Glucose in the cytosol. alpha-D-Glucoside glucohydrolase (EC 3.2.1.20), no gene assigned.
- H2O + Trehalose 6-phosphate <-> D-glucose-6-phosphate + D-Glucose in the cytosol. alpha,alpha-Trehalose-6-phosphate phosphoglucohydrolase (EC 3.2.1.122, 3.2.1.93), no gene assigned.
- H2O + maltose-6-phosphate <-> D-glucose-6-phosphate + D-Glucose in the cytosol. Maltose-6'-phosphate 6-phosphoglucohydrolase (EC 3.2.1.122), no gene assigned.
- Phosphate + H+ + Maltose <-> D-Glucose + beta-D-Glucose 1-phosphate in the cytosol. Maltose:orthophosphate 1-beta-D-glucosyltransferase (EC 2.4.1.8), no gene assigned.
- Phosphate + H+ + TRHL <-> D-Glucose + beta-D-Glucose 1-phosphate in the cytosol. alpha,alpha-Trehalose:orthophosphate beta-D-glucosyltransferase (EC 2.4.1.64), no gene assigned.
- Amylotriose + H2O <-> Maltose + D-Glucose in the cytosol. Maltodextrin glucosidase (maltotriose) (EC 2.4.1.8, 3.2.1.20), no gene assigned.
- Maltose + Amylotriose <-> Maltotetraose + D-Glucose in the cytosol. Amylomaltase (maltotriose) (EC 2.4.1.25, 2.4.1.8, 3.2.1.20), no gene assigned.
- Maltotetraose + Maltose <-> Maltopentaose + D-Glucose in the cytosol. Amylomaltase (maltotetraose) (EC 2.4.1.25, 2.4.1.8, 3.2.1.20), no gene assigned.
- Maltopentaose + Maltose <-> Maltohexaose + D-Glucose in the cytosol. Amylomaltase (maltopentaose) (EC 2.4.1.25, 2.4.1.8, 3.2.1.20), no gene assigned.
- Maltose <-> TRHL in the cytosol. Maltose alpha-D-glucosylmutase (EC 5.4.99.16), no gene assigned.
- beta-D-Glucose 1-phosphate <-> beta-D-Glucose 6-phosphate in the cytosol. beta-D-Glucose 1-phosphate 1,6-phosphomutase (EC 5.4.2.6), no gene assigned.
- 6-Phosphosucrose + H2O <-> D-glucose-6-phosphate + arabino-Hexulose_C6H12O6 in the cytosol. Sucrose 6-phosphate fructohydrolase (EC 3.2.1.26), no gene assigned.
- Phosphate + H+ + Sucrose <-> arabino-Hexulose_C6H12O6 + Glucose-1-phosphate in the cytosol. Sucrose:orthophosphate alpha-D-glucosyltransferase (EC 2.4.1.7), no gene assigned.
- ATP + Glucose-1-phosphate <-> PPi + ADPglucose in the cytosol. ATP:alpha-D-glucose-1-phosphate adenyltransferase (EC 2.7.7.27), no gene assigned.
- Trehalose 6-phosphate + H2O -> Phosphate + H+ + TRHL in the cytosol. Trehalose-6-phosphate phosphohydrolase (EC 3.1.3.12), no gene assigned.

Subsystem: Starch and sucrose metabolism